Transport reactions in Homo sapiens (part 20 of 21)
Subsystem of blankName (saracardoso/Metabolic_Models), a genome-scale metabolic model of Homo sapiens. It holds 4034 reactions and 586 genes.

- 15(S)-HEPE [extracellular] => 15(S)-HEPE [cytosol]. Transport of 15(S)-HEPE, Diffusion, no gene assigned. PMID 17494091, 17164132, 8593700.
- 14,15-DiHETE [cytosol] + ATP [cytosol] + H2O [cytosol] => ADP [cytosol] + H+ [cytosol] + Pi [cytosol] + 14,15-DiHETE [extracellular]. Transport of 14, 15-DIHETE, Active Transport, no gene assigned. PMID 24653705, 9831619, 5555776, 23104810.
- 14,15-DiHETE [extracellular] => 14,15-DiHETE [cytosol]. Transport of 14, 15-DIHETE, Diffusion, no gene assigned. PMID 17494091, 17164132, 8593700. Closed in the default model.
- chloride [extracellular] + malonate [cytosol] => chloride [cytosol] + malonate [extracellular]. Malonate Transport, Antiport with Chloride, no gene assigned. PMID 3627105. Closed in the default model.
- chloride [extracellular] + 2 Na+ [extracellular] + L-cysteate [extracellular] => chloride [cytosol] + L-cysteate [cytosol] + 2 Na+ [cytosol]. Transport of L-Cysteate, Taurine Transport System, no gene assigned. PMID 4716833. Closed in the default model.
- L-cysteate [cytosol] => L-cysteate [mitochondria]. Transport of L-Cysteate, Diffusion, no gene assigned. Closed in the default model.
- P-Cresol Sulfate [cytosol] => P-Cresol Sulfate [extracellular]. Secretion of P-Cresol Sulfate, no gene assigned. PMID 21343587.
- P-Cresol Sulfate [extracellular] => P-Cresol Sulfate [cytosol]. Uptake of P-Cresol Sulfate, no gene assigned. PMID 21343587. Closed in the default model.
- 3-Hydroxycinnamic Acid [extracellular] => 3-Hydroxycinnamic Acid [cytosol]. 3-Hydroxycinnamic Acid Uptake, no gene assigned. PMID 12904817. Closed in the default model.
- 3-Hydroxycinnamic Acid [cytosol] => 3-Hydroxycinnamic Acid [extracellular]. 3-Hydroxycinanmic Acid Secretion, no gene assigned. PMID 12904817. Closed in the default model.
- 3-Hydroxyphenylpropionic Acid (3-Hppa) [extracellular] => 3-Hydroxyphenylpropionic Acid (3-Hppa) [cytosol]. 3-Hydroxyphenylpropionic Acid Uptake, no gene assigned. PMID 12904817, 12663291. Closed in the default model.
- 3-Hydroxyphenylpropionic Acid (3-Hppa) [cytosol] => 3-Hydroxyphenylpropionic Acid (3-Hppa) [extracellular]. 3-Hydroxyphenylpropionic Acid Secretion, no gene assigned. PMID 12904817, 12663291. Closed in the default model.
- normetanephrine [extracellular] => normetanephrine [cytosol]. Transport of L-Normetanephrine, no gene assigned. PMID 24870542. Closed in the default model.
- 2 ATP [cytosol] + 2 H2O [cytosol] + 3 normetanephrine [cytosol] => 2 ADP [cytosol] + 2 H+ [cytosol] + 2 Pi [cytosol] + 3 normetanephrine [extracellular]. L-Normetanephrine Seceretion via Secretory Vesicle (ATP Driven), no gene assigned. PMID 21749716.
- H+ [extracellular] + N-acetylneuraminate [extracellular] => H+ [cytosol] + N-acetylneuraminate [cytosol]. N-Acetylneuraminate Proton Symport (EC 3.1.4.12), no gene assigned. PMID 21749716.
- N-acetylneuraminate [cytosol] => N-acetylneuraminate [extracellular]. N-Acetylneuraminate Export, no gene assigned. PMID 25901891. Closed in the default model.
- PI pool [cytosol] => PI pool [extracellular]. Transport of 1-Phosphatidyl-1D-Myo-Inositol, no gene assigned. PMID 8145081. Closed in the default model.
- PI pool [extracellular] => PI pool [cytosol]. Transport of 1-Phosphatidyl-1D-Myo-Inositol, Vescicular (EC 3.6.3.44, 3.6.3.1), no gene assigned. PMID 10856719.
- 1-Palmitoylglycerophosphoinositol [cytosol] => 1-Palmitoylglycerophosphoinositol [extracellular]. Transport of 1-Palmitoylglycerophosphoinositol, no gene assigned. PMID 8145081. Closed in the default model.
- 1-Palmitoylglycerophosphoinositol [extracellular] => 1-Palmitoylglycerophosphoinositol [cytosol]. Transport of 1-Palmitoylglycerophosphoinositol, Vescicular, no gene assigned. PMID 10856719. Closed in the default model.
- 1-Arachidonoylglycerophosphoinositol [cytosol] => 1-Arachidonoylglycerophosphoinositol [extracellular]. Transport of 1-Arachidonoylglycerophosphoinositol, no gene assigned. PMID 8145081. Closed in the default model.
- 1-Arachidonoylglycerophosphoinositol [extracellular] => 1-Arachidonoylglycerophosphoinositol [cytosol]. Transport of 1-Arachidonoylglycerophosphoinositol, Vescicular, no gene assigned. PMID 10856719. Closed in the default model.
- 1-Stearoylglycerophosphoinositol [cytosol] => 1-Stearoylglycerophosphoinositol [extracellular]. Transport of 1-Stearoylglycerophosphoinositol, no gene assigned. PMID 8145081. Closed in the default model.
- 1-Stearoylglycerophosphoinositol [extracellular] => 1-Stearoylglycerophosphoinositol [cytosol]. Transport of 1-Stearoylglycerophosphoinositol, Vescicular, no gene assigned. PMID 10856719. Closed in the default model.
- ATP [cytosol] + H2O [cytosol] + 1-Docosahexenoylglycerophosphocholine (Delta 4, 7, 10, 13, 16, 19), Sn1-Lpc (22:6) [cytosol] => ADP [cytosol] + H+ [cytosol] + Pi [cytosol] + 1-Docosahexenoylglycerophosphocholine (Delta 4, 7, 10, 13, 16, 19), Sn1-Lpc (22:6) [extracellular]. Transport of 1-Docosahexenoylglycerophosphocholine (Delta 4, 7, 10, 13, 16, 19), Sn1-Lpc (22:6) (EC 3.6.3.44, 3.6.3.1), encoded by ABCB4 or ATP8B1 or ATP8B2 or ABCA1 or ATP10A. PMID 9070263, 11355874, 25947375. Closed in the default model.
- 1-Docosahexenoylglycerophosphocholine (Delta 4, 7, 10, 13, 16, 19), Sn1-Lpc (22:6) [extracellular] => 1-Docosahexenoylglycerophosphocholine (Delta 4, 7, 10, 13, 16, 19), Sn1-Lpc (22:6) [cytosol]. Transport of 1-Docosahexenoylglycerophosphocholine (Delta 4, 7, 10, 13, 16, 19), Sn1-Lpc (22:6), Vescicular (EC 3.6.3.44, 3.6.3.1), no gene assigned. PMID 10856719. Closed in the default model.
- ATP [cytosol] + H2O [cytosol] + 2-Linoleoylglycerophosphocholine [cytosol] => ADP [cytosol] + H+ [cytosol] + Pi [cytosol] + 2-Linoleoylglycerophosphocholine [extracellular]. Transport of 2-Linoleoylglycerophosphocholine (EC 3.6.3.44, 3.6.3.1), encoded by ABCB4 or ATP8B1 or ATP8B2 or ABCA1 or ATP10A. PMID 9070263, 11355874, 25947375. Closed in the default model.
- 2-Linoleoylglycerophosphocholine [extracellular] => 2-Linoleoylglycerophosphocholine [cytosol]. Transport of 2-Linoleoylglycerophosphocholine, Vescicular, no gene assigned. PMID 10856719. Closed in the default model.
- ATP [cytosol] + H2O [cytosol] + 2-Oleoylglycerophosphocholine [cytosol] => ADP [cytosol] + H+ [cytosol] + Pi [cytosol] + 2-Oleoylglycerophosphocholine [extracellular]. Transport of 2-Oleoylglycerophosphocholine (EC 3.6.3.44, 3.6.3.1), encoded by ABCB4 or ATP8B1 or ATP8B2 or ABCA1 or ATP10A. PMID 9070263, 11355874, 25947375. Closed in the default model.
- 2-Oleoylglycerophosphocholine [extracellular] => 2-Oleoylglycerophosphocholine [cytosol]. Transport of 2-Oleoylglycerophosphocholine, Vescicular, no gene assigned. PMID 10856719. Closed in the default model.
- ATP [cytosol] + H2O [cytosol] + 2-Stearoylglycerophosphocholine [cytosol] => ADP [cytosol] + H+ [cytosol] + Pi [cytosol] + 2-Stearoylglycerophosphocholine [extracellular]. Transport of 2-Stearoylglycerophosphocholine (EC 3.6.3.44, 3.6.3.1), encoded by ABCB4 or ATP8B1 or ATP8B2 or ABCA1 or ATP10A. PMID 9070263, 11355874, 25947375. Closed in the default model.
- 2-Stearoylglycerophosphocholine [extracellular] => 2-Stearoylglycerophosphocholine [cytosol]. Transport of 2-Stearoylglycerophosphocholine, Vescicular, no gene assigned. PMID 10856719. Closed in the default model.
- ATP [cytosol] + H2O [cytosol] + 1-Arachidonoyl-Glycero-3-Phosphocholine [cytosol] => ADP [cytosol] + H+ [cytosol] + Pi [cytosol] + 1-Arachidonoyl-Glycero-3-Phosphocholine [extracellular]. Transport of 1-Arachidonoyl-Glycero-3-Phosphocholine (EC 3.6.3.44, 3.6.3.1), encoded by ABCB4 or ATP8B1 or ATP8B2 or ABCA1 or ATP10A. PMID 9070263, 11355874, 25947375. Closed in the default model.
- 1-Arachidonoyl-Glycero-3-Phosphocholine [extracellular] => 1-Arachidonoyl-Glycero-3-Phosphocholine [cytosol]. Transport of 1-Arachidonoyl-Glycero-3-Phosphocholine, Vescicular, no gene assigned. PMID 10856719. Closed in the default model.
- ATP [cytosol] + H2O [cytosol] + 1-Docosahexaenoylglycerophosphocholine [cytosol] => ADP [cytosol] + H+ [cytosol] + Pi [cytosol] + 1-Docosahexaenoylglycerophosphocholine [extracellular]. Transport of 1-Docosahexaenoylglycerophosphocholine (EC 3.6.3.44, 3.6.3.1), encoded by ABCB4 or ATP8B1 or ATP8B2 or ABCA1 or ATP10A. PMID 9070263, 11355874, 25947375. Closed in the default model.
- 1-Docosahexaenoylglycerophosphocholine [extracellular] => 1-Docosahexaenoylglycerophosphocholine [cytosol]. Transport of 1-Docosahexaenoylglycerophosphocholine, Vescicular, no gene assigned. PMID 10856719. Closed in the default model.
- ATP [cytosol] + H2O [cytosol] + 1-Eicosadienoylglycerophosphocholine (Delta 11,14) [cytosol] => ADP [cytosol] + H+ [cytosol] + Pi [cytosol] + 1-Eicosadienoylglycerophosphocholine (Delta 11,14) [extracellular]. Transport of 1-Eicosadienoylglycerophosphocholine (Delta 11, 14) (EC 3.6.3.44, 3.6.3.1), encoded by ABCB4 or ATP8B1 or ATP8B2 or ABCA1 or ATP10A. PMID 9070263, 11355874, 25947375. Closed in the default model.
- 1-Eicosadienoylglycerophosphocholine (Delta 11,14) [extracellular] => 1-Eicosadienoylglycerophosphocholine (Delta 11,14) [cytosol]. Transport of 1-Eicosadienoylglycerophosphocholine (Delta 11, 14), Vescicular, no gene assigned. PMID 10856719. Closed in the default model.
- ATP [cytosol] + H2O [cytosol] + 1-Eicosatrienoylglycerophosphocholine (Delta 11, 14, 17) [cytosol] => ADP [cytosol] + H+ [cytosol] + Pi [cytosol] + 1-Eicosatrienoylglycerophosphocholine (Delta 11, 14, 17) [extracellular]. Transport of 1-Eicosatrienoylglycerophosphocholine (Delta 11, 14, 17) (EC 3.6.3.44, 3.6.3.1), encoded by ABCB4 or ATP8B1 or ATP8B2 or ABCA1 or ATP10A. PMID 9070263, 11355874, 25947375. Closed in the default model.
- 1-Eicosatrienoylglycerophosphocholine (Delta 11, 14, 17) [extracellular] => 1-Eicosatrienoylglycerophosphocholine (Delta 11, 14, 17) [cytosol]. Transport of 1-Eicosatrienoylglycerophosphocholine (Delta 11, 14, 17), Vescicular, no gene assigned. PMID 10856719. Closed in the default model.
- ATP [cytosol] + H2O [cytosol] + 1-Heptadecanoylglycerophosphocholine [cytosol] => ADP [cytosol] + H+ [cytosol] + Pi [cytosol] + 1-Heptadecanoylglycerophosphocholine [extracellular]. Transport of 1-Heptadecanoylglycerophosphocholine (EC 3.6.3.44, 3.6.3.1), encoded by ABCB4 or ATP8B1 or ATP8B2 or ABCA1 or ATP10A. PMID 9070263, 11355874, 25947375. Closed in the default model.
- 1-Heptadecanoylglycerophosphocholine [extracellular] => 1-Heptadecanoylglycerophosphocholine [cytosol]. Transport of 1-Heptadecanoylglycerophosphocholine, Vescicular, no gene assigned. PMID 10856719. Closed in the default model.
- ATP [cytosol] + H2O [cytosol] + 1-Linoleoylglycerophosphocholine (Delta 9,12) [cytosol] => ADP [cytosol] + H+ [cytosol] + Pi [cytosol] + 1-Linoleoylglycerophosphocholine (Delta 9,12) [extracellular]. Transport of 1-Linoleoylglycerophosphocholine (Delta 9, 12) (EC 3.6.3.44, 3.6.3.1), encoded by ABCB4 or ATP8B1 or ATP8B2 or ABCA1 or ATP10A. PMID 9070263, 11355874, 25947375. Closed in the default model.
- 1-Linoleoylglycerophosphocholine (Delta 9,12) [extracellular] => 1-Linoleoylglycerophosphocholine (Delta 9,12) [cytosol]. Transport of 1-Linoleoylglycerophosphocholine (Delta 9, 12), Vescicular (EC 3.6.3.44, 3.6.3.1), no gene assigned. PMID 10856719. Closed in the default model.
- ATP [cytosol] + H2O [cytosol] + 1-Myristoylglycerophosphocholine [cytosol] => ADP [cytosol] + H+ [cytosol] + Pi [cytosol] + 1-Myristoylglycerophosphocholine [extracellular]. Transport of 1-Myristoylglycerophosphocholine (EC 3.6.3.44, 3.6.3.1), encoded by ABCB4 or ATP8B1 or ATP8B2 or ABCA1 or ATP10A. PMID 9070263, 11355874, 25947375. Closed in the default model.
- 1-Myristoylglycerophosphocholine [extracellular] => 1-Myristoylglycerophosphocholine [cytosol]. Transport of 1-Myristoylglycerophosphocholine, Vescicular, no gene assigned. PMID 10856719. Closed in the default model.
- ATP [cytosol] + H2O [cytosol] + 1-Pentadecanoylglycerophosphocholine, Sn1-Lpc (15:0) [cytosol] => ADP [cytosol] + H+ [cytosol] + Pi [cytosol] + 1-Pentadecanoylglycerophosphocholine, Sn1-Lpc (15:0) [extracellular]. Transport of 1-Pentadecanoylglycerophosphocholine, Sn1-Lpc (15:0) (EC 3.6.3.44, 3.6.3.1), encoded by ABCB4 or ATP8B1 or ATP8B2 or ABCA1 or ATP10A. PMID 9070263, 11355874, 25947375. Closed in the default model.
- 1-Pentadecanoylglycerophosphocholine, Sn1-Lpc (15:0) [extracellular] => 1-Pentadecanoylglycerophosphocholine, Sn1-Lpc (15:0) [cytosol]. Transport of 1-Pentadecanoylglycerophosphocholine, Sn1-Lpc (15:0), Vescicular, no gene assigned. PMID 10856719. Closed in the default model.
- ATP [cytosol] + H2O [cytosol] + 1-Octadeca-Trienoylglycerophosphocholine, Sn1-Lpc (18:3, Delta 9, 12, 15) [cytosol] => ADP [cytosol] + H+ [cytosol] + Pi [cytosol] + 1-Octadeca-Trienoylglycerophosphocholine, Sn1-Lpc (18:3, Delta 9, 12, 15) [extracellular]. Transport of 1-Octadeca-Trienoylglycerophosphocholine, Sn1-Lpc (18:3, Delta 9, 12, 15) (EC 3.6.3.44, 3.6.3.1), encoded by ABCB4 or ATP8B1 or ATP8B2 or ABCA1 or ATP10A. PMID 9070263, 11355874, 25947375. Closed in the default model.
- 1-Octadeca-Trienoylglycerophosphocholine, Sn1-Lpc (18:3, Delta 9, 12, 15) [extracellular] => 1-Octadeca-Trienoylglycerophosphocholine, Sn1-Lpc (18:3, Delta 9, 12, 15) [cytosol]. Transport of 1-Octadeca-Trienoylglycerophosphocholine, Sn1-Lpc (18:3, Delta 9, 12, 15), Vescicular, no gene assigned. PMID 10856719. Closed in the default model.
- ATP [cytosol] + H2O [cytosol] + 1-Octadeca-Trienoylglycerophosphocholine, Sn1-Lpc (18:3, Delta 6, 9, 12) [cytosol] => ADP [cytosol] + H+ [cytosol] + Pi [cytosol] + 1-Octadeca-Trienoylglycerophosphocholine, Sn1-Lpc (18:3, Delta 6, 9, 12) [extracellular]. Transport of 1-Octadeca-Trienoylglycerophosphocholine, Sn1-Lpc (18:3, Delta 6, 9, 12) (EC 3.6.3.44, 3.6.3.1), encoded by ABCB4 or ATP8B1 or ATP8B2 or ABCA1 or ATP10A. PMID 9070263, 11355874, 25947375. Closed in the default model.
- 1-Octadeca-Trienoylglycerophosphocholine, Sn1-Lpc (18:3, Delta 6, 9, 12) [extracellular] => 1-Octadeca-Trienoylglycerophosphocholine, Sn1-Lpc (18:3, Delta 6, 9, 12) [cytosol]. Transport of 1-Octadeca-Trienoylglycerophosphocholine, Sn1-Lpc (18:3, Delta 6, 9, 12), Vescicular, no gene assigned. PMID 10856719. Closed in the default model.
- ATP [cytosol] + H2O [cytosol] + 1-Nonadecanoylglycerophosphocholine, Sn1-Lpc (19:0) [cytosol] => ADP [cytosol] + H+ [cytosol] + Pi [cytosol] + 1-Nonadecanoylglycerophosphocholine, Sn1-Lpc (19:0) [extracellular]. Transport of 1-NoNADecanoylglycerophosphocholine, Sn1-Lpc (19:0) (EC 3.6.3.44, 3.6.3.1), encoded by ABCB4 or ATP8B1 or ATP8B2 or ABCA1 or ATP10A. PMID 9070263, 11355874, 25947375. Closed in the default model.
- 1-Nonadecanoylglycerophosphocholine, Sn1-Lpc (19:0) [extracellular] => 1-Nonadecanoylglycerophosphocholine, Sn1-Lpc (19:0) [cytosol]. Transport of 1-NoNADecanoylglycerophosphocholine, Sn1-Lpc (19:0), Vescicular (EC 3.6.3.44, 3.6.3.1), no gene assigned. PMID 10856719. Closed in the default model.
- ATP [cytosol] + H2O [cytosol] + 1-Eicosenoylglycerophosphocholine (Delta 11) ,Sn1-Lpc (20:1) [cytosol] => ADP [cytosol] + H+ [cytosol] + Pi [cytosol] + 1-Eicosenoylglycerophosphocholine (Delta 11) ,Sn1-Lpc (20:1) [extracellular]. Transport of 1-Eicosenoylglycerophosphocholine (Delta 11) , Sn1-Lpc (20:1) (EC 3.6.3.44, 3.6.3.1), encoded by ABCB4 or ATP8B1 or ATP8B2 or ABCA1 or ATP10A. PMID 9070263, 11355874, 25947375. Closed in the default model.
- 1-Eicosenoylglycerophosphocholine (Delta 11) ,Sn1-Lpc (20:1) [extracellular] => 1-Eicosenoylglycerophosphocholine (Delta 11) ,Sn1-Lpc (20:1) [cytosol]. Transport of 1-Eicosenoylglycerophosphocholine (Delta 11) , Sn1-Lpc (20:1), Vescicular (EC 3.6.3.44, 3.6.3.1), no gene assigned. PMID 10856719. Closed in the default model.
- ATP [cytosol] + H2O [cytosol] + 1-Dihomo-Linolenoylglycerophosphocholine (20:3, Delta 8, 11, 14), Lysopc A C20:3 [cytosol] => ADP [cytosol] + H+ [cytosol] + Pi [cytosol] + 1-Dihomo-Linolenoylglycerophosphocholine (20:3, Delta 8, 11, 14), Lysopc A C20:3 [extracellular]. Transport of 1-Dihomo-Linolenoylglycerophosphocholine (20:3, Delta 8, 11, 14), Lysopc A C20:3 (EC 3.6.3.44, 3.6.3.1), encoded by ABCB4 or ATP8B1 or ATP8B2 or ABCA1 or ATP10A. PMID 9070263, 11355874, 25947375. Closed in the default model.
- 1-Dihomo-Linolenoylglycerophosphocholine (20:3, Delta 8, 11, 14), Lysopc A C20:3 [extracellular] => 1-Dihomo-Linolenoylglycerophosphocholine (20:3, Delta 8, 11, 14), Lysopc A C20:3 [cytosol]. Transport of 1-Dihomo-Linolenoylglycerophosphocholine (20:3, Delta 8, 11, 14), Lysopc A C20:3, Vescicular (EC 3.6.3.44, 3.6.3.1), no gene assigned. PMID 10856719. Closed in the default model.
- ATP [cytosol] + H2O [cytosol] + 1-Eicosatetraenoylglycerophosphocholine (Delta 8, 11, 14, 17), Sn1-Lpc (20:4) [cytosol] => ADP [cytosol] + H+ [cytosol] + Pi [cytosol] + 1-Eicosatetraenoylglycerophosphocholine (Delta 8, 11, 14, 17), Sn1-Lpc (20:4) [extracellular]. Transport of 1-Eicosatetraenoylglycerophosphocholine (Delta 8, 11, 14, 17), Sn1-Lpc (20:4) (EC 3.6.3.44, 3.6.3.1), encoded by ABCB4 or ATP8B1 or ATP8B2 or ABCA1 or ATP10A. PMID 9070263, 11355874, 25947375. Closed in the default model.
- 1-Eicosatetraenoylglycerophosphocholine (Delta 8, 11, 14, 17), Sn1-Lpc (20:4) [extracellular] => 1-Eicosatetraenoylglycerophosphocholine (Delta 8, 11, 14, 17), Sn1-Lpc (20:4) [cytosol]. Transport of 1-Eicosatetraenoylglycerophosphocholine (Delta 8, 11, 14, 17), Sn1-Lpc (20:4), Vescicular (EC 3.6.3.44, 3.6.3.1), no gene assigned. PMID 10856719. Closed in the default model.
- ATP [cytosol] + H2O [cytosol] + 1-Eicosapentenoylglycerophosphocholine (Delta 5, 8, 11, 14, 17), Sn1-Lpc (20:5) [cytosol] => ADP [cytosol] + H+ [cytosol] + Pi [cytosol] + 1-Eicosapentenoylglycerophosphocholine (Delta 5, 8, 11, 14, 17), Sn1-Lpc (20:5) [extracellular]. Transport of 1-Eicosapentenoylglycerophosphocholine (Delta 5, 8, 11, 14, 17), Sn1-Lpc (20:5) (EC 3.6.3.44, 3.6.3.1), encoded by ABCB4 or ATP8B1 or ATP8B2 or ABCA1 or ATP10A. PMID 9070263, 11355874, 25947375. Closed in the default model.
- 1-Eicosapentenoylglycerophosphocholine (Delta 5, 8, 11, 14, 17), Sn1-Lpc (20:5) [extracellular] => 1-Eicosapentenoylglycerophosphocholine (Delta 5, 8, 11, 14, 17), Sn1-Lpc (20:5) [cytosol]. Transport of 1-Eicosapentenoylglycerophosphocholine (Delta 5, 8, 11, 14, 17), Sn1-Lpc (20:5), Vescicular (EC 3.6.3.44, 3.6.3.1), no gene assigned. PMID 10856719. Closed in the default model.
- ATP [cytosol] + H2O [cytosol] + 1-Docosatetraenoylglycerophosphocholine (Delta 7, 10, 13, 16), Sn1-Lpc (22:4) [cytosol] => ADP [cytosol] + H+ [cytosol] + Pi [cytosol] + 1-Docosatetraenoylglycerophosphocholine (Delta 7, 10, 13, 16), Sn1-Lpc (22:4) [extracellular]. Transport of 1-Docosatetraenoylglycerophosphocholine (Delta 7, 10, 13, 16), Sn1-Lpc (22:4) (EC 3.6.3.44, 3.6.3.1), encoded by ABCB4 or ATP8B1 or ATP8B2 or ABCA1 or ATP10A. PMID 9070263, 11355874, 25947375. Closed in the default model.
- 1-Docosatetraenoylglycerophosphocholine (Delta 7, 10, 13, 16), Sn1-Lpc (22:4) [extracellular] => 1-Docosatetraenoylglycerophosphocholine (Delta 7, 10, 13, 16), Sn1-Lpc (22:4) [cytosol]. Transport of 1-Docosatetraenoylglycerophosphocholine (Delta 7, 10, 13, 16), Sn1-Lpc (22:4), Vescicular (EC 3.6.3.44, 3.6.3.1), no gene assigned. PMID 10856719. Closed in the default model.
- ATP [cytosol] + H2O [cytosol] + 1-Docosapentenoylglycerophosphocholine (Delta 7, 10, 13, 16, 19), Sn1-Lpc (22:5)-W3 [cytosol] => ADP [cytosol] + H+ [cytosol] + Pi [cytosol] + 1-Docosapentenoylglycerophosphocholine (Delta 7, 10, 13, 16, 19), Sn1-Lpc (22:5)-W3 [extracellular]. Transport of 1-Docosapentenoylglycerophosphocholine (Delta 7, 10, 13, 16, 19), Sn1-Lpc (22:5)-W3 (EC 3.6.3.44, 3.6.3.1), encoded by ABCB4 or ATP8B1 or ATP8B2 or ABCA1 or ATP10A. PMID 9070263, 11355874, 25947375. Closed in the default model.
- 1-Docosapentenoylglycerophosphocholine (Delta 7, 10, 13, 16, 19), Sn1-Lpc (22:5)-W3 [extracellular] => 1-Docosapentenoylglycerophosphocholine (Delta 7, 10, 13, 16, 19), Sn1-Lpc (22:5)-W3 [cytosol]. Transport of 1-Docosapentenoylglycerophosphocholine (Delta 7, 10, 13, 16, 19), Sn1-Lpc (22:5)-W3, Vescicular (EC 3.6.3.44, 3.6.3.1), no gene assigned. PMID 10856719. Closed in the default model.
- ATP [cytosol] + H2O [cytosol] + 1-Docosapentenoylglycerophosphocholine (Delta 4, 7, 10, 13, 16), Sn1-Lpc (22:5)-W6 [cytosol] => ADP [cytosol] + H+ [cytosol] + Pi [cytosol] + 1-Docosapentenoylglycerophosphocholine (Delta 4, 7, 10, 13, 16), Sn1-Lpc (22:5)-W6 [extracellular]. Transport of 1-Docosapentenoylglycerophosphocholine (Delta 4, 7, 10, 13, 16), Sn1-Lpc (22:5)-W6 (EC 3.6.3.44, 3.6.3.1), encoded by ABCB4 or ATP8B1 or ATP8B2 or ABCA1 or ATP10A. PMID 9070263, 11355874, 25947375. Closed in the default model.
- 1-Docosapentenoylglycerophosphocholine (Delta 4, 7, 10, 13, 16), Sn1-Lpc (22:5)-W6 [extracellular] => 1-Docosapentenoylglycerophosphocholine (Delta 4, 7, 10, 13, 16), Sn1-Lpc (22:5)-W6 [cytosol]. Transport of 1-Docosapentenoylglycerophosphocholine (Delta 4, 7, 10, 13, 16), Sn1-Lpc (22:5)-W6, Vescicular (EC 3.6.3.44, 3.6.3.1), no gene assigned. PMID 10856719. Closed in the default model.
- ATP [cytosol] + H2O [cytosol] + 1-Lignocericylglycerophosphocholine (24:0), Lysopc A C24 [cytosol] => ADP [cytosol] + H+ [cytosol] + Pi [cytosol] + 1-Lignocericylglycerophosphocholine (24:0), Lysopc A C24 [extracellular]. Transport of 1-Lignocericylglycerophosphocholine (24:0), Lysopc A C24 (EC 3.6.3.44, 3.6.3.1), encoded by ABCB4 or ATP8B1 or ATP8B2 or ABCA1 or ATP10A. PMID 9070263, 11355874, 25947375. Closed in the default model.
- 1-Lignocericylglycerophosphocholine (24:0), Lysopc A C24 [extracellular] => 1-Lignocericylglycerophosphocholine (24:0), Lysopc A C24 [cytosol]. Transport of 1-Lignocericylglycerophosphocholine (24:0), Lysopc A C24, Vescicular (EC 3.6.3.44, 3.6.3.1), no gene assigned. PMID 10856719. Closed in the default model.
- ATP [cytosol] + H2O [cytosol] + 1-Oleoylglycerophosphocholine (Delta 9) [cytosol] => ADP [cytosol] + H+ [cytosol] + Pi [cytosol] + 1-Oleoylglycerophosphocholine (Delta 9) [extracellular]. Transport of 1-Oleoylglycerophosphocholine (Delta 9) (EC 3.6.3.44, 3.6.3.1), encoded by ABCB4 or ATP8B1 or ATP8B2 or ABCA1 or ATP10A. PMID 9070263, 11355874, 25947375. Closed in the default model.
- 1-Oleoylglycerophosphocholine (Delta 9) [extracellular] => 1-Oleoylglycerophosphocholine (Delta 9) [cytosol]. Transport of 1-Oleoylglycerophosphocholine (Delta 9), Vescicular (EC 3.6.3.44, 3.6.3.1), no gene assigned. PMID 10856719. Closed in the default model.
- ATP [cytosol] + H2O [cytosol] + 1-Palmitoleoylglycerophosphocholine (Delta 9) [cytosol] => ADP [cytosol] + H+ [cytosol] + Pi [cytosol] + 1-Palmitoleoylglycerophosphocholine (Delta 9) [extracellular]. Transport of 1-Palmitoleoylglycerophosphocholine (Delta 9) (EC 3.6.3.44, 3.6.3.1), encoded by ABCB4 or ATP8B1 or ATP8B2 or ABCA1 or ATP10A. PMID 9070263, 11355874, 25947375. Closed in the default model.
- 1-Palmitoleoylglycerophosphocholine (Delta 9) [extracellular] => 1-Palmitoleoylglycerophosphocholine (Delta 9) [cytosol]. Transport of 1-Palmitoleoylglycerophosphocholine (Delta 9), Vescicular (EC 3.6.3.44, 3.6.3.1), no gene assigned. PMID 10856719. Closed in the default model.
- ATP [cytosol] + H2O [cytosol] + 1-Stearoylglycerophosphocholine [cytosol] => ADP [cytosol] + H+ [cytosol] + Pi [cytosol] + 1-Stearoylglycerophosphocholine [extracellular]. Transport of 1-Stearoylglycerophosphocholine (EC 3.6.3.44, 3.6.3.1), encoded by ABCB4 or ATP8B1 or ATP8B2 or ABCA1 or ATP10A. PMID 9070263, 11355874, 25947375. Closed in the default model.
- 1-Stearoylglycerophosphocholine [extracellular] => 1-Stearoylglycerophosphocholine [cytosol]. Transport of 1-Stearoylglycerophosphocholine, Vescicular (EC 3.6.3.44, 3.6.3.1), no gene assigned. PMID 10856719. Closed in the default model.
- ATP [cytosol] + H2O [cytosol] + 1-Didecanoylglycerophosphoethanolamine (C12:0 Pe) [cytosol] => ADP [cytosol] + H+ [cytosol] + Pi [cytosol] + 1-Didecanoylglycerophosphoethanolamine (C12:0 Pe) [extracellular]. Transport of 1-Didecanoylglycerophosphoethanolamine (C12:0 Pe) (EC 3.6.3.1), encoded by ATP11A or ATP11C. PMID 25947375.
- 1-Didecanoylglycerophosphoethanolamine (C12:0 Pe) [extracellular] => 1-Didecanoylglycerophosphoethanolamine (C12:0 Pe) [cytosol]. Transport of 1-Didecanoylglycerophosphoethanolamine (C12:0 Pe), Vescicular (EC 3.6.3.44, 3.6.3.1), no gene assigned. PMID 10856719.
- ATP [cytosol] + H2O [cytosol] + 1-Tridecanoylglycerophosphoethanolamine (C13:0 Pe) [cytosol] => ADP [cytosol] + H+ [cytosol] + Pi [cytosol] + 1-Tridecanoylglycerophosphoethanolamine (C13:0 Pe) [extracellular]. Transport of 1-Tridecanoylglycerophosphoethanolamine (C13:0 Pe) (EC 3.6.3.1), encoded by ATP11A or ATP11C. PMID 25947375.
- 1-Tridecanoylglycerophosphoethanolamine (C13:0 Pe) [extracellular] => 1-Tridecanoylglycerophosphoethanolamine (C13:0 Pe) [cytosol]. Transport of 1-Tridecanoylglycerophosphoethanolamine (C13:0 Pe), Vescicular (EC 3.6.3.44, 3.6.3.1), no gene assigned. PMID 10856719.
- ATP [cytosol] + H2O [cytosol] + 1-Myristoylglycerophosphoethanolamine (C14:0 Pe) [cytosol] => ADP [cytosol] + H+ [cytosol] + Pi [cytosol] + 1-Myristoylglycerophosphoethanolamine (C14:0 Pe) [extracellular]. Transport of 1-Myristoylglycerophosphoethanolamine (C14:0 Pe) (EC 3.6.3.1), encoded by ATP11A or ATP11C. PMID 25947375.
- 1-Myristoylglycerophosphoethanolamine (C14:0 Pe) [extracellular] => 1-Myristoylglycerophosphoethanolamine (C14:0 Pe) [cytosol]. Transport of 1-Myristoylglycerophosphoethanolamine (C14:0 Pe), Vescicular (EC 3.6.3.44, 3.6.3.1), no gene assigned. PMID 10856719.
- ATP [cytosol] + H2O [cytosol] + 1-Pentadecanoylglycerophosphoethanolamine (C15:0 Pe) [cytosol] => ADP [cytosol] + H+ [cytosol] + Pi [cytosol] + 1-Pentadecanoylglycerophosphoethanolamine (C15:0 Pe) [extracellular]. Transport of 1-Pentadecanoylglycerophosphoethanolamine (C15:0 Pe) (EC 3.6.3.1), encoded by ATP11A or ATP11C. PMID 25947375.
- 1-Pentadecanoylglycerophosphoethanolamine (C15:0 Pe) [extracellular] => 1-Pentadecanoylglycerophosphoethanolamine (C15:0 Pe) [cytosol]. Transport of 1-Pentadecanoylglycerophosphoethanolamine (C15:0 Pe), Vescicular (EC 3.6.3.44, 3.6.3.1), no gene assigned. PMID 10856719.
- ATP [cytosol] + H2O [cytosol] + 1-Hexadecenoylglycerophosphoethanolamine (C16:1 Pe, Delta 9) [cytosol] => ADP [cytosol] + H+ [cytosol] + Pi [cytosol] + 1-Hexadecenoylglycerophosphoethanolamine (C16:1 Pe, Delta 9) [extracellular]. Transport of 1-Hexadecenoylglycerophosphoethanolamine (C16:1 Pe, Delta 9) (EC 3.6.3.1), encoded by ATP11A or ATP11C. PMID 25947375.
- 1-Hexadecenoylglycerophosphoethanolamine (C16:1 Pe, Delta 9) [extracellular] => 1-Hexadecenoylglycerophosphoethanolamine (C16:1 Pe, Delta 9) [cytosol]. Transport of 1-Hexadecenoylglycerophosphoethanolamine (C16:1 Pe, Delta 9), Vescicular (EC 3.6.3.44, 3.6.3.1), no gene assigned. PMID 10856719.
- ATP [cytosol] + H2O [cytosol] + 1-Heptadecanoylglycerophosphoethanolamine (C17:0 Pe) [cytosol] => ADP [cytosol] + H+ [cytosol] + Pi [cytosol] + 1-Heptadecanoylglycerophosphoethanolamine (C17:0 Pe) [extracellular]. Transport of 1-Heptadecanoylglycerophosphoethanolamine (C17:0 Pe) (EC 3.6.3.1), encoded by ATP11A or ATP11C. PMID 25947375.
- 1-Heptadecanoylglycerophosphoethanolamine (C17:0 Pe) [extracellular] => 1-Heptadecanoylglycerophosphoethanolamine (C17:0 Pe) [cytosol]. Transport of 1-Heptadecanoylglycerophosphoethanolamine (C17:0 Pe), Vescicular (EC 3.6.3.44, 3.6.3.1), no gene assigned. PMID 10856719.
- ATP [cytosol] + H2O [cytosol] + 1-Eicosatrienoylglycerophosphoethanolamine (Delta 11, 14, 17), Lpe (20:3) [cytosol] => ADP [cytosol] + H+ [cytosol] + Pi [cytosol] + 1-Eicosatrienoylglycerophosphoethanolamine (Delta 11, 14, 17), Lpe (20:3) [extracellular]. 1-Eicosatrienoylglycerophosphoethanolamine (Delta 11, 14, 17), Lpe (20:3) (EC 3.6.3.1), encoded by ATP11A or ATP11C. PMID 25947375.
- 1-Eicosatrienoylglycerophosphoethanolamine (Delta 11, 14, 17), Lpe (20:3) [extracellular] => 1-Eicosatrienoylglycerophosphoethanolamine (Delta 11, 14, 17), Lpe (20:3) [cytosol]. 1-Eicosatrienoylglycerophosphoethanolamine (Delta 11, 14, 17), Lpe (20:3), Vescicular (EC 3.6.3.44, 3.6.3.1), no gene assigned. PMID 10856719.
- ATP [cytosol] + H2O [cytosol] + 1-Docosahexenoylglyceroethanolamine (Delta 4, 7, 10, 13, 16, 19), Lpe (22:6) [cytosol] => ADP [cytosol] + H+ [cytosol] + Pi [cytosol] + 1-Docosahexenoylglyceroethanolamine (Delta 4, 7, 10, 13, 16, 19), Lpe (22:6) [extracellular]. Transport of 1-Docosahexenoylglyceroethanolamine (Delta 4, 7, 10, 13, 16, 19), Lpe (22:6) (EC 3.6.3.1), encoded by ATP11A or ATP11C. PMID 25947375.
- 1-Docosahexenoylglyceroethanolamine (Delta 4, 7, 10, 13, 16, 19), Lpe (22:6) [extracellular] => 1-Docosahexenoylglyceroethanolamine (Delta 4, 7, 10, 13, 16, 19), Lpe (22:6) [cytosol]. Transport of 1-Docosahexenoylglyceroethanolamine (Delta 4, 7, 10, 13, 16, 19), Lpe (22:6), Vescicular (EC 3.6.3.44, 3.6.3.1), no gene assigned. PMID 10856719.
- ATP [cytosol] + H2O [cytosol] + 2-Linoleoylglycerophosphoethanolamine [cytosol] => ADP [cytosol] + H+ [cytosol] + Pi [cytosol] + 2-Linoleoylglycerophosphoethanolamine [extracellular]. Transport of 2-Linoleoylglycerophosphoethanolamine (EC 3.6.3.1), encoded by ATP11A or ATP11C. PMID 25947375.
- 2-Linoleoylglycerophosphoethanolamine [extracellular] => 2-Linoleoylglycerophosphoethanolamine [cytosol]. Transport of 2-Linoleoylglycerophosphoethanolamine, Vescicular (EC 3.6.3.44, 3.6.3.1), no gene assigned. PMID 10856719.
- ATP [cytosol] + H2O [cytosol] + 1-Arachidonoyl-Sn-Glycero-3-Phosphoethanolamine [cytosol] => ADP [cytosol] + H+ [cytosol] + Pi [cytosol] + 1-Arachidonoyl-Sn-Glycero-3-Phosphoethanolamine [extracellular]. Transport of 1-Arachidonoyl-Sn-Glycero-3-Phosphoethanolamine (EC 3.6.3.1), encoded by ATP11A or ATP11C. PMID 25947375.
- 1-Arachidonoyl-Sn-Glycero-3-Phosphoethanolamine [extracellular] => 1-Arachidonoyl-Sn-Glycero-3-Phosphoethanolamine [cytosol]. Transport of 1-Arachidonoyl-Sn-Glycero-3-Phosphoethanolamine, Vescicular (EC 3.6.3.44, 3.6.3.1), no gene assigned. PMID 10856719.
- ATP [cytosol] + H2O [cytosol] + 1-Dihomo-Linolenoylglycerophosphoethanolamine (20:3, Delta 8, 11, 14) [cytosol] => ADP [cytosol] + H+ [cytosol] + Pi [cytosol] + 1-Dihomo-Linolenoylglycerophosphoethanolamine (20:3, Delta 8, 11, 14) [extracellular]. Transport of 1-Dihomo-Linolenoylglycerophosphoethanolamine (20:3, Delta 8, 11, 14) (EC 3.6.3.1), encoded by ATP11A or ATP11C. PMID 25947375.
- 1-Dihomo-Linolenoylglycerophosphoethanolamine (20:3, Delta 8, 11, 14) [extracellular] => 1-Dihomo-Linolenoylglycerophosphoethanolamine (20:3, Delta 8, 11, 14) [cytosol]. Transport of 1-Dihomo-Linolenoylglycerophosphoethanolamine (20:3, Delta 8, 11, 14), Vescicular (EC 3.6.3.44, 3.6.3.1), no gene assigned. PMID 10856719.
- ATP [cytosol] + H2O [cytosol] + 1-Linoleoylglycerophosphoethanolamine (Delta 9,12) [cytosol] => ADP [cytosol] + H+ [cytosol] + Pi [cytosol] + 1-Linoleoylglycerophosphoethanolamine (Delta 9,12) [extracellular]. Transport of 1-Linoleoylglycerophosphoethanolamine (Delta 9, 12) (EC 3.6.3.1), encoded by ATP11A or ATP11C. PMID 25947375.
- 1-Linoleoylglycerophosphoethanolamine (Delta 9,12) [extracellular] => 1-Linoleoylglycerophosphoethanolamine (Delta 9,12) [cytosol]. Transport of 1-Linoleoylglycerophosphoethanolamine (Delta 9, 12), Vescicular (EC 3.6.3.44, 3.6.3.1), no gene assigned. PMID 10856719.
- ATP [cytosol] + H2O [cytosol] + 1-Palmitoylglycerophosphoethanolamine [cytosol] => ADP [cytosol] + H+ [cytosol] + Pi [cytosol] + 1-Palmitoylglycerophosphoethanolamine [extracellular]. Transport of 1-Palmitoylglycerophosphoethanolamine (EC 3.6.3.1), encoded by ATP11A or ATP11C. PMID 25947375.
- 1-Palmitoylglycerophosphoethanolamine [extracellular] => 1-Palmitoylglycerophosphoethanolamine [cytosol]. Transport of 1-Palmitoylglycerophosphoethanolamine, Vescicular (EC 3.6.3.1), no gene assigned. PMID 10856719.
- ATP [cytosol] + H2O [cytosol] + 1-Oleoylglycerophosphoethanolamine (Delta 9) [cytosol] => ADP [cytosol] + H+ [cytosol] + Pi [cytosol] + 1-Oleoylglycerophosphoethanolamine (Delta 9) [extracellular]. Transport of 1-Oleoylglycerophosphoethanolamine (Delta 9) (EC 3.6.3.1), encoded by ATP11A or ATP11C. PMID 25947375.
- 1-Oleoylglycerophosphoethanolamine (Delta 9) [extracellular] => 1-Oleoylglycerophosphoethanolamine (Delta 9) [cytosol]. Transport of 1-Oleoylglycerophosphoethanolamine (Delta 9), Vescicular (EC 3.6.3.1), no gene assigned. PMID 10856719.
- ATP [cytosol] + H2O [cytosol] + 1-Palmitoylglycerophosphocholine [cytosol] => ADP [cytosol] + H+ [cytosol] + Pi [cytosol] + 1-Palmitoylglycerophosphocholine [extracellular]. Transport of 1-Palmitoylglycerophosphocholine (EC 3.6.3.44, 3.6.3.1), encoded by ABCB4 or ATP8B1 or ATP8B2 or ABCA1 or ATP10A. PMID 9070263, 11355874, 25947375. Closed in the default model.
- 1-Palmitoylglycerophosphocholine [extracellular] => 1-Palmitoylglycerophosphocholine [cytosol]. Transport of 1-Palmitoylglycerophosphocholine, Vescicular (EC 3.6.3.44, 3.6.3.1), no gene assigned. PMID 10856719. Closed in the default model.
- ATP [cytosol] + H2O [cytosol] + 1-Stearoylglycerophosphoethanolamine [cytosol] => ADP [cytosol] + H+ [cytosol] + Pi [cytosol] + 1-Stearoylglycerophosphoethanolamine [extracellular]. Transport of 1-Stearoylglycerophosphoethanolamine (EC 3.6.3.1), encoded by ATP11A or ATP11C. PMID 25947375.
- 1-Stearoylglycerophosphoethanolamine [extracellular] => 1-Stearoylglycerophosphoethanolamine [cytosol]. Transport of 1-Stearoylglycerophosphoethanolamine, Vescicular (EC 3.6.3.1), no gene assigned. PMID 10856719.
- Sm (D18:0/24:1), Sphingomyelin [cytosol] => Sm (D18:0/24:1), Sphingomyelin [extracellular]. Transport of Sphingomyelin (D18:0/24:1), no gene assigned. Closed in the default model.
- Sm (D18:0/24:1), Sphingomyelin [extracellular] => Sm (D18:0/24:1), Sphingomyelin [cytosol]. Transport of Sphingomyelin (D18:0/24:1) Vescicular Transport (EC 3.6.3.1), no gene assigned. PMID 11581500, 10856719. Closed in the default model.
- ATP [cytosol] + H2O [cytosol] + Sm (D18:0/24:1), Sphingomyelin [cytosol] => ADP [cytosol] + H+ [cytosol] + Pi [cytosol] + Sm (D18:0/24:1), Sphingomyelin [extracellular]. Transport of Sphingomyelin (D18:0/24:1), Active Transport (EC 3.6.3.44), encoded by ABCB1 or ABCC1. Closed in the default model.
- Sm (D18:1/14:0), Sphingomyelin [cytosol] => Sm (D18:1/14:0), Sphingomyelin [extracellular]. Transport of Sphingomyelin (D18:1/14:0), no gene assigned. Closed in the default model.
- Sm (D18:1/14:0), Sphingomyelin [extracellular] => Sm (D18:1/14:0), Sphingomyelin [cytosol]. Transport of Sphingomyelin (D18:1/14:0), Vescicular Transport (EC 3.6.3.1), no gene assigned. PMID 11581500, 10856719. Closed in the default model.
- ATP [cytosol] + H2O [cytosol] + Sm (D18:1/14:0), Sphingomyelin [cytosol] => ADP [cytosol] + H+ [cytosol] + Pi [cytosol] + Sm (D18:1/14:0), Sphingomyelin [extracellular]. Transport of Sphingomyelin (D18:1/14:0), Active Transport (EC 3.6.3.44), encoded by ABCB1 or ABCC1. Closed in the default model.
- Sm (D18:1/15:0), Sphingomyelin [cytosol] => Sm (D18:1/15:0), Sphingomyelin [extracellular]. Transport of Sphingomyelin (D18:1/15:0), no gene assigned. Closed in the default model.
- Sm (D18:1/15:0), Sphingomyelin [extracellular] => Sm (D18:1/15:0), Sphingomyelin [cytosol]. Transport of Sphingomyelin (D18:1/15:0), Vescicular Transport (EC 3.6.3.1), no gene assigned. PMID 11581500, 10856719. Closed in the default model.
- ATP [cytosol] + H2O [cytosol] + Sm (D18:1/15:0), Sphingomyelin [cytosol] => ADP [cytosol] + H+ [cytosol] + Pi [cytosol] + Sm (D18:1/15:0), Sphingomyelin [extracellular]. Transport of Sphingomyelin (D18:1/15:0), Active Transport (EC 3.6.3.44), encoded by ABCB1 or ABCC1. Closed in the default model.
- Sm (D18:1/16:0), Sphingomyelin [cytosol] => Sm (D18:1/16:0), Sphingomyelin [extracellular]. Transport of Sphingomyelin (D18:1/16:0), no gene assigned. Closed in the default model.
- Sm (D18:1/16:0), Sphingomyelin [extracellular] => Sm (D18:1/16:0), Sphingomyelin [cytosol]. Transport of Sphingomyelin (D18:1/16:0), Vescicular Transport (EC 3.6.3.1), no gene assigned. PMID 11581500, 10856719. Closed in the default model.
- ATP [cytosol] + H2O [cytosol] + Sm (D18:1/16:0), Sphingomyelin [cytosol] => ADP [cytosol] + H+ [cytosol] + Pi [cytosol] + Sm (D18:1/16:0), Sphingomyelin [extracellular]. Transport of Sphingomyelin (D18:1/16:0), Active Transport (EC 3.6.3.44), encoded by ABCB1 or ABCC1. Closed in the default model.
- Sm (D18:1/16:1), Sphingomyelin [cytosol] => Sm (D18:1/16:1), Sphingomyelin [extracellular]. Transport of Sphingomyelin (D18:1/16:1), no gene assigned. Closed in the default model.
- Sm (D18:1/16:1), Sphingomyelin [extracellular] => Sm (D18:1/16:1), Sphingomyelin [cytosol]. Transport of Sphingomyelin (D18:1/16:1), Vescicular Transport (EC 3.6.3.1), no gene assigned. PMID 11581500, 10856719. Closed in the default model.
- ATP [cytosol] + H2O [cytosol] + Sm (D18:1/16:1), Sphingomyelin [cytosol] => ADP [cytosol] + H+ [cytosol] + Pi [cytosol] + Sm (D18:1/16:1), Sphingomyelin [extracellular]. Transport of Sphingomyelin (D18:1/16:1), Active Transport (EC 3.6.3.44), encoded by ABCB1 or ABCC1. Closed in the default model.